AGORA2 Escherichia coli MP021017 2: Methionine and cysteine metabolism
Organism: Escherichia coli MP021017 2
28 reactions and 37 genes.

1. homoserine O-succinyltransferase, EC 2.3.1.46
   L-homoserine + Succinyl-CoA -> Coenzyme A + O-Succinyl-L-homoserine  (cytosol)
   Genes: 1116058.3.4740.peg

2. O-succinylhomoserine lyase reversible, EC 4.2.99.9
   L-cysteine + O-Succinyl-L-homoserine <-> L-cystathionine + proton + Succinate  (cytosol)
   Genes: ECMP0210172_RS23455 or WP_001691273.1

3. cystathionine b-lyase, EC 4.4.1.8
   L-cystathionine + Water -> L-homocysteine + Ammonium + Pyruvate  (cytosol)
   Genes: 1116058.3.3646_18.peg

4. Cystathionine Beta-Synthase, EC 4.2.1.22
   L-homocysteine + L-serine -> L-cystathionine + Water  (cytosol)
   Genes: 1116058.3.2853_5.peg or 1116058.3.2860_7.peg

5. Methionine Synthase, EC 2.1.1.13
   5-Methyltetrahydrofolate + L-homocysteine -> proton + L-methionine + 5,6,7,8-Tetrahydrofolate  (cytosol)
   Genes: 1116058.3.4747.peg

6. Methionine Adenosyltransferase, EC 2.5.1.6
   ATP + Water + L-methionine -> S-Adenosyl-L-methionine + hydrogenphosphate + Diphosphate  (cytosol)
   Genes: ECMP0210172_RS17710

7. Methyltransferase, EC 2.1.1.-
   5 Methyltetrahydropteroyltri L glutamate + S-Adenosyl-L-homocysteine + proton <-> S-Adenosyl-L-methionine + Tetrahydropteroyltri L glutamate  (cytosol)
   Genes: ECMP0210172_RS22850 or WP_000153967.1

8. S-adenosyl-L-methionine:(S)-coclaurine-N-methyltransferase
   S-Adenosyl-L-methionine + (S)-Coclaurine <-> S-Adenosyl-L-homocysteine + proton + (S)-N-Methylcoclaurine  (cytosol)
   Genes: WP_001409682.1 or ECMP0210172_RS09385

9. S-adenosylhomocysteine nucleosidase reversible, EC 3.2.2.9
   S-Adenosyl-L-homocysteine + Water <-> Adenine + S-Ribosyl-L-homocysteine  (cytosol)
   Genes: ECMP0210172_RS02280 and ECMP0210172_RS02280

10. S-ribosylhomocysteine cleavage enzyme, EC 4.4.1.21
   S-Ribosyl-L-homocysteine -> 4,5-dihydroxy-2,3-pentanedione + L-homocysteine  (cytosol)
   Genes: WP_001130211.1 or ECMP0210172_RS16250

11. 5 methyltetrahydropteroyltriglutamate homocysteine S methyltransferase, EC 2.1.1.14
   5 Methyltetrahydropteroyltri L glutamate + L-homocysteine -> L-methionine + Tetrahydropteroyltri L glutamate  (cytosol)
   Genes: 1116058.3.4558_18.peg

12. methionine g lyase, EC 4.4.1.11
   Water + L-methionine -> 2-Oxobutanoate + Methanethiol + Ammonium  (cytosol)
   Genes: ECMP0210172_RS11970

13. O-succinylhomoserine lyase (elimination), reversible, EC 4.2.99.9
   Water + O-Succinyl-L-homoserine <-> 2-Oxobutanoate + proton + Ammonium + Succinate  (cytosol)
   Genes: WP_001691273.1 or ECMP0210172_RS23455

14. L-methionine methanethiol-lyase
   L-methionine <-> 2-Aminobut-2-enoate + Methanethiol  (cytosol)
   Genes: ECMP0210172_RS11970

15. L-methionine-S-oxide reductase, reversible, EC 1.8.4.13, 1.8.4.14
   L-Methionine Sulfoxide + Reduced thioredoxin <-> Water + L-methionine + Oxidized thioredoxin  (cytosol)
   Genes: ECMP0210172_RS24920

16. cysteine synthase (Thiosulfate), EC 2.5.1.47
   O-Acetyl-L-serine + Reduced thioredoxin + thiosulfate(2-) <-> Acetate + L-cysteine + proton + Sulfite + Oxidized thioredoxin  (cytosol)
   Genes: ECMP0210172_RS14455

17. Cysteine Desulfhydrase, EC 4.4.1.1
   L-cysteine + Water -> Hydrogen sulfide + Ammonium + Pyruvate  (cytosol)
   Genes: ECMP0210172_RS18385 or WP_001411264.1

18. cysteine synthase, EC 2.5.1.47
   O-Acetyl-L-serine + Hydrogen sulfide -> Acetate + L-cysteine + proton  (cytosol)
   Genes: 1116058.3.2853_5.peg or 1116058.3.2860_7.peg

19. O-Acetyl-L-homoserine succinate-lyase (adding cysteine), EC 2.5.1.48
   O-Acetyl-L-homoserine + L-cysteine -> Acetate + L-cystathionine + proton  (cytosol)
   Genes: 1116058.3.4678.peg

20. 3-sulfolactate bisulfite-lyase
   3-Sulfolactate <-> proton + Pyruvate + Sulfite  (cytosol)
   Genes: WP_001237796.1 or ECMP0210172_RS10075

21. 3-Mercaptopyruvate:Cyanide Sulfurtransferase, EC 2.8.1.2
   3-mercaptopyruvate + Sulfite -> Pyruvate + thiosulfate(2-)  (cytosol)
   Genes: WP_000951213.1 or ECMP0210172_RS05185

22. S-adenosyl-L-methionine:S-adenosyl-L-methionine 3-amino-3-carboxypropyltransferase
   3 S-Adenosyl-L-methionine <-> 3 5-Methylthioadenosine + 4 proton + Nicotianamine  (cytosol)
   Genes: ECMP0210172_RS14455

23. 3-Mercaptolactate:NAD+ Oxidoreductase, EC 1.1.1.27
   3-Mercaptolactate + Nicotinamide adenine dinucleotide <-> proton + 3-mercaptopyruvate + Nicotinamide adenine dinucleotide - reduced  (cytosol)
   Genes: ECMP0210172_RS21510

24. 3-Mercaptopyruvate Sulfurtransferase, EC 2.8.1.2
   hydrogen cyanide + 3-mercaptopyruvate -> proton + Pyruvate + thiocyanate  (cytosol)
   Genes: ECMP0210172_RS05185 or WP_000951213.1

25. RE3009C
   Phosphoadenosine phosphosulfate + Reduced thioredoxin -> 2 proton + adenosine 3,5-bismonophosphate(4-) + Sulfite + Oxidized thioredoxin  (cytosol)
   Genes: (ECMP0210172_RS16715 and unknown gene) or (WP_000526505.1 or WP_000213028.1)

26. Serine acetyltransferase (EC 2.3.1.30)
   Acetyl-CoA + L-serine -> O-Acetyl-L-serine + Coenzyme A  (cytosol)
   Genes: 1116058.3.4297_1.peg or 1116058.3.568_4.peg

27. 2-keto-4-methylthiobutyrate transamination, EC 2.6.1.5, 2.6.1.57
   2-keto-4-methylthiobutyrate + L-glutamate -> 2-Oxoglutarate + L-methionine  (cytosol)
   Genes: ECMP0210172_RS04100

28. L-Serine Ammonia-Lyase Ec:4.3.1.17
   L-serine -> Ammonium + Pyruvate  (cytosol)
   Genes: WP_000624298.1 or ((ECMP0210172_RS18920 or ECMP0210172_RS11190 or ECMP0210172_RS16915) and (ECMP0210172_RS16915 or ECMP0210172_RS11190 or ECMP0210172_RS18920))